One subsystem of AGORA2 Enterococcus faecalis ERV72, a genome-scale metabolic model of Enterococcus faecalis ERV72, version 2.01: 6 reactions and 8 genes.

reaction | equation | compartment | EC | gene rule | PMID
Alanyl Aminopeptidase (Cys-Gly) | L-cysteinylglycine + H2O → L-cysteine + Glycine | cytosol | 3.4.11.1, 3.4.11.2, 3.4.11.23, 3.4.13.-, 3.4.13.18 | HMPREF1339_RS08595 or HMPREF1339_RS15835 | -
Gamma-Glutamylcysteine Synthetase | ATP + L-cysteine + L-glutamate → ADP + gamma-L-Glutamyl-L-cysteine + H+ + phosphate | cytosol | 6.3.2.2 | HMPREF1339_RS17090 | -
Glutathione Synthetase | ATP + gamma-L-Glutamyl-L-cysteine + Glycine → ADP + Reduced glutathione + H+ + phosphate | cytosol | 6.3.2.3 | HMPREF1339_RS17090 | -
glutathione:NADP+ oxidoreductase (CoA-acylating) | CoA + Reduced glutathione + NADP+ ⇌ CoA-glutathione + NADPH | cytosol | - | HMPREF1339_RS18165 or WP_002383325.1 | -
glutathione disulfide reductase | 2 Reduced glutathione + NADP+ ⇌ Oxidized glutathione + H+ + NADPH | cytosol | 1.8.1.7 | HMPREF1339_RS16270 | -
trypanothione:hydroperoxide oxidoreductase | N1,N8-Bis(glutathionyl)spermidine + Hydroperoxide ⇌ H2O + ROH + Trypanothione disulfide | cytosol | - | WP_002383183.1 or WP_002415983.1 | -

Subsystem: Glutathione metabolism